One subsystem of AGORA2 Helicobacter pylori GAM105Ai, a genome-scale metabolic model of Helicobacter pylori GAM105Ai, version 2.01: 8 reactions and 8 genes.
Reactions are grouped by the subsystem they have in other AGORA2 strains.

reaction | equation | compartment | EC | gene rule | PMID
Ferrochelatase, Cytosol | Fe2+ + Protoporphyrin => 2 H+ + Protoheme | cytoplasm | - | HMPREF1394_RS06150 | -
glutamate-1-semialdehyde aminotransferase | L-Glutamate 1-semialdehyde <=> 5-Amino-4-oxopentanoate | cytoplasm | 5.4.3.8 | HMPREF1394_RS07700 | -
Porphobilinogen Synthase | 2 5-Amino-4-oxopentanoate => 2 H2O + H+ + Porphobilinogen | cytoplasm | 4.2.1.24 | HMPREF1394_RS03535 | -
Hydroxymethylbilane Synthase | H2O + 4 Porphobilinogen => Hydroxymethylbilane + 4 Ammonium | cytoplasm | 2.5.1.61, 4.3.1.8 | HMPREF1394_RS08050 | -
Uroporphyrinogen-Iii Synthase | Hydroxymethylbilane => H2O + Uroporphyrinogen III | cytoplasm | 4.2.1.75 | WP_001927653.1 or HMPREF1394_RS05480 | -
Uroporphyrinogen Decarboxylase (Uroporphyrinogen Iii) | 4 H+ + Uroporphyrinogen III => 4 CO2 + Coproporphyrinogen III | cytoplasm | 4.1.1.37 | HMPREF1394_RS06545 | -
Coproporphyrinogen Oxidase (O2 Required) | Coproporphyrinogen III + 2 H+ + O2 => 2 CO2 + 2 H2O + Protoporphyrinogen IX | cytoplasm | 1.3.3.3 | HMPREF1394_RS05470 | -
uroporphyrinogen decarboxylase (uroporphyrinogen I) | UroporphyrinogenI + 4 H+ => 4 CO2 + Coproporphyrinogen I | cytoplasm | 4.1.1.37 | HMPREF1394_RS06545 | -

Genes: HMPREF1394_RS05470, HMPREF1394_RS06150, HMPREF1394_RS07700, HMPREF1394_RS08050, HMPREF1394_RS03535, WP_001927653.1, HMPREF1394_RS05480, HMPREF1394_RS06545

Subsystem: Heme synthesis